One subsystem of AGORA2 uncultured Ruminococcus sp ERR1022393, a genome-scale metabolic model of uncultured Ruminococcus sp ERR1022393, version 2.01: 9 reactions and 21 genes.

reaction | equation | compartment | EC | gene rule | PMID
Alanine Racemase | L-alanine ⇌ D-alanine | cytosol | 5.1.1.1 | uncultured_Ruminococcus_sp_ERR1022393.RAST.CDS.4377 or (uncultured_Ruminococcus_sp_ERR1022393.RAST.CDS.616 or uncultured_Ruminococcus_sp_ERR1022393.RAST.CDS.1235) | -
D-alanine--D-alanine ligase (EC 6.3.2.4) | 2 D-alanine + ATP → ADP + D-Alanyl-D-alanine + proton + hydrogenphosphate | cytosol | 6.3.2.4 | uncultured_Ruminococcus_sp_ERR1022393.RAST.CDS.4653 or uncultured_Ruminococcus_sp_ERR1022393.RAST.CDS.5301 | -
aspartase racemase | D-aspartate ⇌ L-aspartate | cytosol | 5.1.1.13 | uncultured_Ruminococcus_sp_ERR1022393.RAST.CDS.4377 | -
Argininosuccinate Synthase | L-aspartate + ATP + L-citrulline → AMP + N(omega)-(L-Arginino)succinate + proton + Diphosphate | cytosol | 6.3.4.5 | uncultured_Ruminococcus_sp_ERR1022393.RAST.CDS.1483 or uncultured_Ruminococcus_sp_ERR1022393.RAST.CDS.5776 | -
Argininosuccinate Lyase | N(omega)-(L-Arginino)succinate ⇌ L-arginine + Fumarate | cytosol | 4.3.2.1 | uncultured_Ruminococcus_sp_ERR1022393.RAST.CDS.5774 or uncultured_Ruminococcus_sp_ERR1022393.RAST.CDS.1484 | -
Asparagine Synthase (Glutamine-Hydrolysing) | L-aspartate + ATP + L-glutamine + Water → AMP + L-asparagine + L-glutamate + proton + Diphosphate | cytosol | 6.3.5.4 | uncultured_Ruminococcus_sp_ERR1022393.RAST.CDS.3730 or uncultured_Ruminococcus_sp_ERR1022393.RAST.CDS.1685 or uncultured_Ruminococcus_sp_ERR1022393.RAST.CDS.4376 | -
L-Asparagine Amidohydrolase / Cyanoamino Acid Metabolism / Nitrogen Metabolism Ec:3.5.1.1 Ec:3.5.1.38 | L-asparagine + Water → L-aspartate + Ammonium | cytosol | 3.5.1.38 | uncultured_Ruminococcus_sp_ERR1022393.RAST.CDS.2989 or uncultured_Ruminococcus_sp_ERR1022393.RAST.CDS.3644 | -
asparagine synthetase | L-aspartate + ATP + Ammonium → AMP + L-asparagine + proton + Diphosphate | cytosol | 6.3.1.1 | uncultured_Ruminococcus_sp_ERR1022393.RAST.CDS.5522 or uncultured_Ruminococcus_sp_ERR1022393.RAST.CDS.4267 | -
Aspartate Transaminase | 2-Oxoglutarate + L-aspartate ⇌ L-glutamate + Oxaloacetate | cytosol | 2.6.1.1 | uncultured_Ruminococcus_sp_ERR1022393.RAST.CDS.682 or uncultured_Ruminococcus_sp_ERR1022393.RAST.CDS.1469 or uncultured_Ruminococcus_sp_ERR1022393.RAST.CDS.4629 or uncultured_Ruminococcus_sp_ERR1022393.RAST.CDS.2168 or uncultured_Ruminococcus_sp_ERR1022393.RAST.CDS.3105 | -

Subsystem: Alanine and aspartate metabolism